One subsystem of FastCoreTest (opencobra/cobratoolbox), a genome-scale metabolic model of Homo sapiens: 8 reactions and 100 genes (part 2 of 3).

(continued) and ATP5MF or NSF and ATP5PB and ATP5PF and ATP5PD and ATP5ME and ATP5MC3 and ATP5MG and ATP5MF or ATP5MG and NSF and ATP5PD and ATP5MF and ATP5PB and ATP5PF and ATP5MC1 and ATP5ME or NSF and ATP5MF and ATP5PB and ATP5PD and ATP5MC1 and ATP5ME and ATP5MG and ATP5PF or NSF and ATP5MF and ATP5PB and ATP5PD and ATP5ME and ATP5MG and ATP5PF and ATP5MC3 or ATP5MG and NSF and ATP5PD and ATP5PF and ATP5MC2 and ATP5MF and ATP5ME and ATP5PB or ATP5MG and NSF and ATP5MC1 and ATP5MF and ATP5PB and ATP5PD and ATP5PF and ATP5ME or ATP5MG and ATP5MC2 and NSF and ATP5PD and ATP5PF and ATP5MF and ATP5ME and ATP5PB or NSF and ATP5PB and ATP5PD and ATP5PF and ATP5ME and ATP5MG and ATP5MC2 and ATP5MF or ATP5MG and NSF and ATP5PD and ATP5MF and ATP5PF and ATP5MC2 and ATP5PB and ATP5ME or ATP5MC3 and NSF and ATP5PD and ATP5ME and ATP5PB and ATP5MG and ATP5MF and ATP5PF or ATP5MG and ATP5MC2 and NSF and ATP5PD and ATP5MF and ATP5PF and ATP5PB and ATP5ME or NSF and ATP5PB and ATP5PD and ATP5ME and ATP5MG and ATP5MF and ATP5MC3 and ATP5PF or ATP5MC2 and NSF and ATP5PB and ATP5PD and ATP5PF and ATP5ME and ATP5MG and ATP5MF or ATP5MG and NSF and ATP5PD and ATP5MF and ATP5PF and ATP5MC3 and ATP5ME and ATP5PB or NSF and ATP5PB and ATP5PD and ATP5ME and ATP5MG and ATP5PF and ATP5MC3 and ATP5MF or ATP5MG and NSF and ATP5PD and ATP5MF and ATP5PB and ATP5PF and ATP5ME and ATP5MC3 or ATP5MG and NSF and ATP5PD and ATP5MF and ATP5PB and ATP5PF and ATP5ME and ATP5MC3 or ATP5MC3 and NSF and ATP5PB and ATP5PD and ATP5ME and ATP5MG and ATP5PF and ATP5MF or ATP5MC3 and ATP5MG and NSF and ATP5PD and ATP5MF and ATP5PB and ATP5PF and ATP5ME or NSF and ATP5PB and ATP5PD and ATP5MC1 and ATP5ME and ATP5MG and ATP5MF and ATP5PF or ATP5MG and NSF and ATP5PD and ATP5MF and ATP5MC3 and ATP5PF and ATP5ME and ATP5PB or NSF and ATP5PD and ATP5PF and ATP5ME and ATP5MC3 and ATP5PB and ATP5MG and ATP5MF or ATP5MG and NSF and ATP5PD and ATP5MF and ATP5PB and ATP5MC3 and ATP5PF and ATP5ME or ATP5MG and NSF and ATP5PD and ATP5PF and ATP5MF and ATP5ME and ATP5MC3 and ATP5PB or NSF and ATP5PB and ATP5PD and ATP5ME and ATP5MC3 and ATP5MG and ATP5MF and ATP5PF or ATP5MG and ATP5MC2 and NSF and ATP5PD and ATP5PB and ATP5PF and ATP5MF and ATP5ME or NSF and ATP5PF and ATP5PB and ATP5PD and ATP5MC1 and ATP5ME and ATP5MG and ATP5MF or ATP5MC3 and NSF and ATP5PD and ATP5PF and ATP5ME and ATP5PB and ATP5MG and ATP5MF or ATP5MG and ATP5MC2 and NSF and ATP5PD and ATP5MF and ATP5PF and ATP5ME and ATP5PB or ATP5MG and NSF and ATP5PD and ATP5PB and ATP5MF and ATP5MC3 and ATP5PF and ATP5ME or ATP5MG and NSF and ATP5PD and ATP5MF and ATP5PB and ATP5PF and ATP5MC3 and ATP5ME or NSF and ATP5PB and ATP5PD and ATP5PF and ATP5ME and ATP5MG and ATP5MC2 and ATP5MF or ATP5MG and NSF and ATP5PD and ATP5PB and ATP5MF and ATP5MC2 and ATP5PF and ATP5ME or ATP5MC3 and ATP5MG and NSF and ATP5PD and ATP5MF and ATP5PF and ATP5ME and ATP5PB or NSF and ATP5MF and ATP5PD and ATP5ME and ATP5PB and ATP5MG and ATP5MC2 and ATP5PF or NSF and ATP5PB and ATP5PD and ATP5PF and ATP5MC1 and ATP5ME and ATP5MG and ATP5MF or ATP5MC2 and NSF and ATP5MF and ATP5PB and ATP5PD and ATP5ME and ATP5MG and ATP5PF or ATP5MC3 and ATP5MG and NSF and ATP5PD and ATP5PB and ATP5PF and ATP5MF and ATP5ME or ATP5MC3 and ATP5MG and NSF and ATP5PD and ATP5MF and ATP5PF and ATP5ME and ATP5PB or ATP5MG and NSF and ATP5PD and ATP5PB and ATP5MF and ATP5MC1 and ATP5PF and ATP5ME or ATP5MG and NSF and ATP5PD and ATP5MF and ATP5MC2 and ATP5PB and ATP5PF and ATP5ME or ATP5MG and NSF and ATP5MC1 and ATP5PD and ATP5PB and ATP5MF and ATP5PF and ATP5ME or ATP5MC3 and ATP5MG and NSF and ATP5PD and ATP5MF and ATP5PB and ATP5PF and ATP5ME or ATP5MG and NSF and ATP5MC1 and ATP5PD and ATP5MF and ATP5PB and ATP5PF and ATP5ME or ATP5MG and NSF and ATP5PD and ATP5MF and ATP5PB and ATP5PF and ATP5MC1 and ATP5ME or ATP5MG and NSF and ATP5PD and ATP5MF and ATP5PF and ATP5ME and ATP5MC3 and ATP5PB or ATP5MC2 and NSF and ATP5PB and ATP5PD and ATP5PF and ATP5ME and ATP5MG and ATP5MF or ATP5MG and NSF and ATP5MC1 and ATP5PD and ATP5PB and ATP5MF and ATP5PF and ATP5ME or NSF and ATP5MF and ATP5PB and ATP5PD and ATP5ME and ATP5MC3 and ATP5MG and ATP5PF or NSF and ATP5PB and ATP5PD and ATP5ME and ATP5MC3 and ATP5MG and ATP5PF and ATP5MF or ATP5MG and NSF and ATP5MC1 and ATP5PB and ATP5PD and ATP5PF and ATP5MF and ATP5ME or ATP5MC3 and ATP5MG and NSF and ATP5PD and ATP5PB and ATP5PF and ATP5MF and ATP5ME or ATP5MG and NSF and ATP5PD and ATP5MF and ATP5PF and ATP5MC1 and ATP5ME and ATP5PB or ATP5MG and NSF and ATP5MC1 and ATP5PB and ATP5MF and ATP5PD and ATP5PF and ATP5ME or ATP5MC3 and NSF and ATP5MF and ATP5PD and ATP5PF and ATP5ME and ATP5PB and ATP5MG or ATP5MG and NSF and ATP5PD and ATP5PB and ATP5PF and ATP5MF and ATP5MC3 and ATP5ME or ATP5MG and NSF and ATP5PD and ATP5MF and ATP5PF and ATP5MC1 and ATP5ME and ATP5PB or ATP5MG and NSF and ATP5PD and ATP5PB and ATP5MF and ATP5PF and ATP5ME and ATP5MC3 or ATP5MG and NSF and ATP5PD and ATP5MF and ATP5MC2 and ATP5PF and ATP5ME and ATP5PB or NSF and ATP5PB and ATP5PD and ATP5ME and ATP5MG and ATP5MC2 and ATP5MF and ATP5PF or NSF and ATP5MF and ATP5PB and ATP5PD and ATP5PF and ATP5ME and ATP5MG and ATP5MC3 or ATP5MG and NSF and ATP5PD and ATP5PB and ATP5MF and ATP5MC2 and ATP5PF and ATP5ME or ATP5MC2 and NSF and ATP5MF and ATP5PB and ATP5PD and ATP5PF and ATP5ME and ATP5MG or NSF and ATP5MF and ATP5PB and ATP5PD and ATP5MC1 and ATP5ME and ATP5MG and ATP5PF or NSF and ATP5MF and ATP5PF and ATP5PD and ATP5ME and ATP5PB and ATP5MG and ATP5MC2 or ATP5MG and NSF and ATP5MC1 and ATP5PD and ATP5MF and ATP5PF and ATP5ME and ATP5PB or ATP5MG and NSF and ATP5MC1 and ATP5PD and ATP5PF and ATP5MF and ATP5ME and ATP5PB or ATP5MG and NSF and ATP5PD and ATP5PF and ATP5MF and ATP5MC1 and ATP5ME and ATP5PB or ATP5MG and NSF and ATP5PD and ATP5MF and ATP5MC1 and ATP5PF and ATP5ME and ATP5PB or ATP5MG and NSF and ATP5MC1 and ATP5PD and ATP5PF and ATP5MF and ATP5ME and ATP5PB or ATP5MC2 and NSF and ATP5PD and ATP5ME and ATP5PB and ATP5MG and ATP5PF and ATP5MF or ATP5MG and NSF and ATP5PD and ATP5MF and ATP5PB and ATP5MC1 and ATP5PF and ATP5ME or NSF and ATP5PD and ATP5ME and ATP5MC3 and ATP5PB and ATP5MG and ATP5MF and ATP5PF or ATP5MG and NSF and ATP5PD and ATP5MF and ATP5PB and ATP5PF and ATP5MC3 and ATP5ME or ATP5MG and ATP5MC2 and NSF and ATP5PD and ATP5PB and ATP5MF and ATP5PF and ATP5ME or ATP5MG and NSF and ATP5PD and ATP5PB and ATP5MF and ATP5PF and ATP5MC3 and ATP5ME or ATP5MG and NSF and ATP5PD and ATP5PF and ATP5MF and ATP5MC3 and ATP5ME and ATP5PB or ATP5MG and ATP5MC2 and NSF and ATP5PD and ATP5MF and ATP5PB and ATP5PF and ATP5ME or ATP5MC3 and NSF and ATP5MF and ATP5PB and ATP5PD and ATP5PF and ATP5ME and ATP5MG or ATP5MG and NSF and ATP5PD and ATP5PB and ATP5PF and ATP5MF and ATP5ME and ATP5MC3 or ATP5MC3 and NSF and ATP5PB and ATP5PD and ATP5ME and ATP5MG and ATP5MF and ATP5PF or ATP5MC3 and ATP5MG and NSF and ATP5PD and ATP5MF and ATP5PB and ATP5PF and ATP5ME or ATP5MC2 and NSF and ATP5PD and ATP5ME and ATP5PB and ATP5MG and ATP5MF and ATP5PF or NSF and ATP5PB and ATP5PD and ATP5MC1 and ATP5ME and ATP5MG and ATP5PF and ATP5MF or NSF and ATP5MF and ATP5PD and ATP5ME and ATP5MC3 and ATP5PB and ATP5MG and ATP5PF or ATP5MG and NSF and ATP5PD and ATP5MC2 and ATP5MF and ATP5PF and ATP5ME and ATP5PB or NSF and ATP5PF and ATP5PB and ATP5PD and ATP5ME and ATP5MG and ATP5MC3 and ATP5MF or ATP5MG and NSF and ATP5PD and ATP5PB and ATP5PF and ATP5MC2 and ATP5MF and ATP5ME or ATP5MC3 and ATP5MG and NSF and ATP5PD and ATP5MF and ATP5PF and ATP5ME and ATP5PB or ATP5MG and NSF and ATP5MC1 and ATP5MF and ATP5PB and ATP5PD and ATP5PF and ATP5ME or ATP5MC3 and ATP5MG and NSF and ATP5PD and ATP5MF and ATP5PF and ATP5ME and ATP5PB or ATP5MC3 and NSF and ATP5MF and ATP5PD and ATP5ME and ATP5PB and ATP5MG and ATP5PF or ATP5MG and ATP5MC2 and NSF and ATP5PD and ATP5PB and ATP5MF and ATP5PF and ATP5ME or NSF and ATP5MF and ATP5PD and ATP5ME and ATP5MC3 and ATP5PB and ATP5MG and ATP5PF or NSF and ATP5MF and ATP5PD and ATP5MC1 and ATP5ME and ATP5PB and ATP5MG and ATP5PF or NSF and ATP5MF and ATP5PD and ATP5MC1 and ATP5ME and ATP5PB and ATP5MG and ATP5PF or NSF and ATP5PB and ATP5PD and ATP5ME and ATP5MG and ATP5MF and ATP5MC3 and ATP5PF or ATP5MG and NSF and ATP5PD and ATP5MF and ATP5PF and ATP5PB and ATP5ME and ATP5MC3 or ATP5MG and NSF and ATP5PD and ATP5MF and ATP5PB and ATP5PF and ATP5ME and ATP5MC3 or ATP5MG and NSF and ATP5PD and ATP5PB and ATP5MF and ATP5PF and ATP5ME and ATP5MC3 or NSF and ATP5PB and ATP5PD and ATP5MC1 and ATP5ME and ATP5MG and ATP5MF and ATP5PF or ATP5MG and NSF and ATP5MC1 and ATP5PD and ATP5PB and ATP5PF and ATP5MF and ATP5ME or ATP5MC2 and NSF and ATP5MF and ATP5PD and ATP5ME and ATP5PB and ATP5MG and ATP5PF or NSF and ATP5PB and ATP5PD and ATP5ME and ATP5MC3 and ATP5MG and ATP5MF and ATP5PF or ATP5MG and NSF and ATP5PD and ATP5PF and ATP5MF and ATP5PB and ATP5MC1 and ATP5ME or NSF and ATP5PB and ATP5PD and ATP5PF and ATP5ME and ATP5MC3 and ATP5MG and ATP5MF or NSF and ATP5PD and ATP5ME and ATP5PB and ATP5MG and ATP5MC2 and ATP5MF and ATP5PF or NSF and ATP5MF and ATP5PB and ATP5PD and ATP5ME and ATP5MG and ATP5PF and ATP5MC3 or ATP5MG and ATP5MC2 and NSF and ATP5PD and ATP5MF and ATP5PF and ATP5ME and ATP5PB or ATP5MG and NSF and ATP5PD and ATP5PF and ATP5MF and ATP5MC2 and ATP5ME and ATP5PB or NSF and ATP5PB and ATP5PD and ATP5MC1 and ATP5ME and ATP5MG and ATP5MF and ATP5PF or NSF and ATP5MF and ATP5PB and ATP5PD and ATP5PF and ATP5ME and ATP5MG and ATP5MC2 or ATP5MG and NSF and ATP5PD and ATP5MF and ATP5PB and ATP5MC3 and ATP5PF and ATP5ME or ATP5MC3 and NSF and ATP5PD and ATP5PF and ATP5ME and ATP5PB and ATP5MG and ATP5MF or NSF and ATP5MF and ATP5PB and ATP5PD and ATP5PF and ATP5ME and ATP5MC3 and ATP5MG or NSF and ATP5MF and ATP5PD and ATP5ME and ATP5PB and ATP5MG and ATP5MC2 and ATP5PF or ATP5MG and NSF and ATP5MC1 and ATP5MF and ATP5PD and ATP5PF and ATP5ME and ATP5PB or ATP5MG and ATP5MC2 and NSF and ATP5PD and ATP5MF and ATP5PB and ATP5PF and ATP5ME or ATP5MG and NSF and ATP5PD and ATP5PB and ATP5MF and ATP5MC3 and ATP5PF and ATP5ME or ATP5MG and ATP5MC2 and NSF and ATP5PD and ATP5PB and ATP5PF and ATP5MF and ATP5ME or ATP5MC3 and NSF and ATP5PB and ATP5PD and ATP5ME and ATP5MG and ATP5MF and ATP5PF or ATP5MG and NSF and ATP5MC1 and ATP5PD and ATP5PB and ATP5MF and ATP5PF and ATP5ME or ATP5MG and NSF and ATP5MC1 and ATP5PD and ATP5MF and ATP5PB and ATP5PF and ATP5ME or ATP5MG and NSF and ATP5MC1 and ATP5PB and ATP5MF and ATP5PD and ATP5PF and ATP5ME or ATP5MG and NSF and ATP5PD and ATP5PB and ATP5MC2 and ATP5PF and ATP5MF and ATP5ME or NSF and ATP5PB and ATP5PF and ATP5PD and ATP5ME and ATP5MG and ATP5MC2 and ATP5MF or ATP5MC3 and ATP5MG and NSF and ATP5PD and ATP5MF and ATP5PF and ATP5ME and ATP5PB or ATP5MC3 and ATP5MG and NSF and ATP5PD and ATP5PB and ATP5MF and ATP5PF and ATP5ME or ATP5MG and NSF and ATP5PD and ATP5PF and ATP5PB and ATP5MF and ATP5ME and ATP5MC3 or ATP5MC2 and NSF and ATP5PF and ATP5PB and ATP5PD and ATP5ME and ATP5MG and ATP5MF or NSF and ATP5MF and ATP5PD and ATP5MC1 and ATP5ME and ATP5PB and ATP5MG and ATP5PF or ATP5MG and NSF and ATP5MC1 and ATP5MF and ATP5PF and ATP5PB and ATP5PD and ATP5ME or NSF and ATP5PF and ATP5PB and ATP5PD and ATP5ME and ATP5MG and ATP5MC2 and ATP5MF or ATP5MG and NSF and ATP5MC1 and ATP5PD and ATP5MF and ATP5PF and ATP5ME and ATP5PB or ATP5MG and NSF and ATP5PD and ATP5PF and ATP5PB and ATP5MF and ATP5MC1 and ATP5ME or ATP5MG and NSF and ATP5MC1 and ATP5PD and ATP5MF and ATP5PB and ATP5PF and ATP5ME or ATP5MC3 and ATP5MG and NSF and ATP5PD and ATP5MF and ATP5PF and ATP5ME and ATP5PB or ATP5MC3 and ATP5MG and NSF and ATP5PD and ATP5PB and ATP5MF and ATP5PF and ATP5ME or ATP5MG and NSF and ATP5PD and ATP5PF and ATP5MF and ATP5MC3 and ATP5ME and ATP5PB or NSF and ATP5PB and ATP5PD and ATP5ME and ATP5MC3 and ATP5MG and ATP5MF and ATP5PF or ATP5MG and NSF and ATP5PD and ATP5MF and ATP5MC2 and ATP5PF and ATP5ME and ATP5PB or ATP5MG and NSF and ATP5MC1 and ATP5PD and ATP5MF and ATP5PB and ATP5PF and ATP5ME or ATP5MG and NSF and ATP5MC1 and ATP5PB and ATP5PD and ATP5MF and ATP5PF and ATP5ME or ATP5MG and NSF and ATP5PD and ATP5MF and ATP5PF and ATP5ME and ATP5MC3 and ATP5PB or ATP5MC3 and ATP5MG and NSF and ATP5PD and ATP5MF and ATP5PF and ATP5ME and ATP5PB or ATP5MC2 and NSF and ATP5MF and ATP5PB and ATP5PD and ATP5ME and ATP5MG and ATP5PF or NSF and ATP5PD and ATP5ME and ATP5PB and ATP5MG and ATP5MC2 and ATP5PF and ATP5MF or ATP5MG and NSF and ATP5PD and ATP5MF and ATP5PF and ATP5MC1 and ATP5ME and ATP5PB or ATP5MG and NSF and ATP5MC1 and ATP5PD and ATP5MF and ATP5PF and ATP5ME and ATP5PB or ATP5MG and NSF and ATP5PD and ATP5MF and ATP5PF and ATP5ME and ATP5MC3 and ATP5PB or ATP5MG and NSF and ATP5PD and ATP5MC2 and ATP5PB and ATP5MF and ATP5PF and ATP5ME or ATP5MC3 and NSF and ATP5PB and ATP5PF and ATP5PD and ATP5ME and ATP5MG and ATP5MF or ATP5MG and NSF and ATP5MC1 and ATP5PD and ATP5MF and ATP5PF and ATP5ME and ATP5PB or ATP5MC3 and NSF and ATP5PB and ATP5PD and ATP5PF and ATP5ME and ATP5MG and ATP5MF or ATP5MC2 and NSF and ATP5PD and ATP5ME and ATP5PB and ATP5MG and ATP5PF and ATP5MF or ATP5MG and NSF and ATP5PD and ATP5MF and ATP5PB and ATP5PF and ATP5ME and ATP5MC3 or ATP5MG and NSF and ATP5PD and ATP5MF and ATP5MC2 and ATP5PF and ATP5ME and ATP5PB or ATP5MG and ATP5MC2 and NSF and ATP5PD and ATP5MF and ATP5PF and ATP5ME and ATP5PB or ATP5MG and NSF and ATP5PD and ATP5MF and ATP5PB and ATP5PF and ATP5MC1 and ATP5ME or NSF and ATP5PB and ATP5PD and ATP5PF and ATP5ME and ATP5MG and ATP5MF and ATP5MC3 or ATP5MG and NSF and ATP5PD and ATP5PB and ATP5MF and ATP5PF and ATP5ME and ATP5MC3 or ATP5MC2 and NSF and ATP5PF and ATP5PD and ATP5ME and ATP5PB and ATP5MG and ATP5MF or NSF and ATP5PB and ATP5PD and ATP5ME and ATP5MC3 and ATP5MG and ATP5PF and ATP5MF or ATP5MG and ATP5MC2 and NSF and ATP5PD and ATP5PB and ATP5MF and ATP5PF and ATP5ME or ATP5MG and ATP5MC2 and NSF and ATP5PD and ATP5MF and ATP5PB and ATP5PF and ATP5ME or ATP5MG and NSF and ATP5PD and ATP5PF and ATP5MF and ATP5MC1 and ATP5ME and ATP5PB or ATP5MG and NSF and ATP5MC1 and ATP5PD and ATP5MF and ATP5PF and ATP5ME and ATP5PB or ATP5MG and NSF and ATP5MC1 and ATP5MF and ATP5PB and ATP5PD and ATP5PF and ATP5ME or NSF and ATP5PB and ATP5PD and ATP5ME and ATP5MG and ATP5PF and ATP5MC3 and ATP5MF or ATP5MG and NSF and ATP5MC1 and ATP5PD and ATP5MF and ATP5PB and ATP5PF and ATP5ME or NSF and ATP5PD and ATP5ME and ATP5PB and ATP5MG and ATP5MC2 and ATP5PF and ATP5MF or ATP5MC3 and ATP5MG and NSF and ATP5PD and ATP5PF and ATP5PB and ATP5MF and ATP5ME or ATP5MG and NSF and ATP5MC1 and ATP5PB and ATP5MF and ATP5PD and ATP5PF and ATP5ME or NSF and ATP5PB and ATP5PD and ATP5PF and ATP5ME and ATP5MC3 and ATP5MG and ATP5MF or NSF and ATP5PF and ATP5PB and ATP5PD and ATP5MC1 and ATP5ME and ATP5MG and ATP5MF or ATP5MG and NSF and ATP5PD and ATP5MF and ATP5PB and ATP5PF and ATP5MC2 and ATP5ME or ATP5MG and NSF and ATP5PD and ATP5PF and ATP5MF and ATP5PB and ATP5MC3 and ATP5ME or ATP5MG and NSF and ATP5PD and ATP5MF and ATP5PB and ATP5PF and ATP5MC3 and ATP5ME or NSF and ATP5PD and ATP5PF and ATP5ME and ATP5PB and ATP5MG and ATP5MF and ATP5MC3 or NSF and ATP5MF and ATP5PD and ATP5ME and ATP5PB and ATP5MG and ATP5MC2 and ATP5PF or NSF and ATP5MF and ATP5PF and ATP5PB and ATP5PD and ATP5ME and ATP5MG and ATP5MC3 or NSF and ATP5PB and ATP5PD and ATP5ME and ATP5MG and ATP5MC2 and ATP5PF and ATP5MF or ATP5MC2 and NSF and ATP5MF and ATP5PB and ATP5PD and ATP5ME and ATP5MG and ATP5PF or ATP5MC3 and NSF and ATP5PB and ATP5PF and ATP5PD and ATP5ME and ATP5MG and ATP5MF or NSF and ATP5PB and ATP5PD and ATP5MC1 and ATP5ME and ATP5MG and ATP5MF and ATP5PF or ATP5MG and NSF and ATP5PD and ATP5PB and ATP5PF and ATP5MF and ATP5MC1 and ATP5ME or NSF and ATP5PB and ATP5PD and ATP5ME and ATP5MG and ATP5MC2 and ATP5MF and ATP5PF or NSF and ATP5MF and ATP5PB and ATP5PD and ATP5MC1 and ATP5ME and ATP5MG and ATP5PF or ATP5MG and NSF and ATP5PD and ATP5MF and ATP5PF and ATP5MC3 and ATP5ME and ATP5PB or NSF and ATP5PD and ATP5ME and ATP5PB and ATP5MG and ATP5MC2 and ATP5MF and ATP5PF or ATP5MG and NSF and ATP5PD and ATP5PB and ATP5PF and ATP5MF and ATP5MC1 and ATP5ME or ATP5MG and NSF and ATP5MC1 and ATP5MF and ATP5PB and ATP5PD and ATP5PF and ATP5ME or NSF and ATP5MF and ATP5PB and ATP5PD and ATP5ME and ATP5MG and ATP5PF and ATP5MC3 or NSF and ATP5PB and ATP5PD and ATP5MC1 and ATP5ME and ATP5MG and ATP5MF and ATP5PF or ATP5MG and NSF and ATP5MC1 and ATP5MF and ATP5PF and ATP5PD and ATP5ME and ATP5PB or ATP5MG and NSF and ATP5PD and ATP5PB and ATP5MC2 and ATP5MF and ATP5PF and ATP5ME or NSF and ATP5PB and ATP5PD and ATP5PF and ATP5ME and ATP5MG and ATP5MF and ATP5MC3 or ATP5MC2 and NSF and ATP5PF and ATP5PD and ATP5ME and ATP5PB and ATP5MG and ATP5MF or ATP5MG and NSF and ATP5MC1 and ATP5MF and ATP5PB and ATP5PD and ATP5PF and ATP5ME or NSF and ATP5PB and ATP5PD and ATP5ME and ATP5MC3 and ATP5MG and ATP5MF and ATP5PF or NSF and ATP5PB and ATP5PD and ATP5MC1 and ATP5ME and ATP5MG and ATP5PF and ATP5MF or ATP5MG and NSF and ATP5PD and ATP5MF and ATP5PF and ATP5ME and ATP5MC3 and ATP5PB or ATP5MG and NSF and ATP5PD and ATP5MC2 and ATP5MF and ATP5PF and ATP5ME and ATP5PB or ATP5MG and NSF and ATP5MC1 and ATP5PD and ATP5MF and ATP5PF and ATP5ME and ATP5PB or NSF and ATP5PB and ATP5PD and ATP5ME and ATP5MG and ATP5MC2 and ATP5MF and ATP5PF or NSF and ATP5MF and ATP5PF and ATP5PD and ATP5ME and ATP5MC3 and ATP5PB and ATP5MG or ATP5MC3 and NSF and ATP5PF and ATP5PB and ATP5PD and ATP5ME and ATP5MG and ATP5MF or NSF and ATP5PB and ATP5PD and ATP5ME and ATP5MG and ATP5PF and ATP5MC3 and ATP5MF or ATP5MC3 and NSF and ATP5PD and ATP5ME and ATP5PB and ATP5MG and ATP5PF and ATP5MF or ATP5MG and NSF and ATP5MC1 and ATP5PD and ATP5MF and ATP5PB and ATP5PF and ATP5ME or ATP5MG and ATP5MC2 and NSF and ATP5PD and ATP5PB and ATP5MF and ATP5PF and ATP5ME or ATP5MG and ATP5MC2 and NSF and ATP5PD and ATP5MF and ATP5PF and ATP5ME and ATP5PB or ATP5MC2 and NSF and ATP5PB and ATP5PD and ATP5ME and ATP5MG and ATP5PF and ATP5MF or NSF and ATP5MF and ATP5PF and ATP5PD and ATP5MC1 and ATP5ME and ATP5PB and ATP5MG or ATP5MG and NSF and ATP5PD and ATP5MF and ATP5PF and ATP5MC3 and ATP5ME and ATP5PB or ATP5MG and ATP5MC2 and NSF and ATP5PD and ATP5MF and ATP5PB and ATP5PF and ATP5ME or ATP5MG and ATP5MC2 and NSF and ATP5PD and ATP5PB and ATP5PF and ATP5MF and ATP5ME or ATP5MC3 and ATP5MG and NSF and ATP5PD and ATP5PB and ATP5MF and ATP5PF and ATP5ME or ATP5MC3 and NSF and ATP5MF and ATP5PB and ATP5PD and ATP5ME and ATP5MG and ATP5PF or NSF and ATP5PB and ATP5PD and ATP5ME and ATP5MC3 and ATP5MG and ATP5PF and ATP5MF or NSF and ATP5PF and ATP5PD and ATP5ME and ATP5PB and ATP5MG and ATP5MC3 and ATP5MF or ATP5MC2 and NSF and ATP5PD and ATP5PF and ATP5ME and ATP5PB and ATP5MG and ATP5MF or ATP5MG and NSF and ATP5PD and ATP5MF and ATP5PB and ATP5PF and ATP5MC3 and ATP5ME or NSF and ATP5MF and ATP5PB and ATP5PF and ATP5PD and ATP5ME and ATP5MG and ATP5MC3 or NSF and ATP5PD and ATP5ME and ATP5PB and ATP5MG and ATP5PF and ATP5MC3 and ATP5MF or ATP5MG and NSF and ATP5PD and ATP5MF and ATP5PB and ATP5MC1 and ATP5PF and ATP5ME or ATP5MC2 and NSF and ATP5MF and ATP5PB and ATP5PD and ATP5ME and ATP5MG and ATP5PF or ATP5MG and NSF and ATP5PD and ATP5PB and ATP5MF and ATP5PF and ATP5ME and ATP5MC3 or NSF and ATP5MF and ATP5PB and ATP5PD and ATP5ME and ATP5MG and ATP5MC2 and ATP5PF or NSF and ATP5PB and ATP5PD and ATP5ME and ATP5MG and ATP5MC3 and ATP5MF and ATP5PF or ATP5MG and NSF and ATP5PD and ATP5MF and ATP5MC2 and ATP5PB and ATP5PF and ATP5ME or ATP5MG and NSF and ATP5PD and ATP5PF and ATP5MF and ATP5MC1 and ATP5ME and ATP5PB or ATP5MG and NSF and ATP5MC1 and ATP5PD and ATP5PF and ATP5MF and ATP5PB and ATP5ME or NSF and ATP5MF and ATP5PD and ATP5PF and ATP5ME and ATP5MC3 and ATP5PB and ATP5MG or ATP5MG and NSF and ATP5MC1 and ATP5PD and ATP5MF and ATP5PB and ATP5PF and ATP5ME or ATP5MG and NSF and ATP5PD and ATP5MF and ATP5PB and ATP5PF and ATP5ME and ATP5MC3 or NSF and ATP5PD and ATP5PF and ATP5ME and ATP5PB and ATP5MG and ATP5MC2 and ATP5MF or ATP5MC2 and NSF and ATP5MF and ATP5PD and ATP5ME and ATP5PB and ATP5MG and ATP5PF or ATP5MG and NSF and ATP5MC1 and ATP5MF and ATP5PB and ATP5PD and ATP5PF and ATP5ME or ATP5MC3 and NSF and ATP5PB and ATP5PD and ATP5ME and ATP5MG and ATP5PF and ATP5MF or ATP5MG and NSF and ATP5PD and ATP5PB and ATP5MF and ATP5PF and ATP5ME and ATP5MC3 or ATP5MG and NSF and ATP5PD and ATP5MF and ATP5MC1 and ATP5PF and ATP5ME and ATP5PB or ATP5MG and ATP5MC2 and NSF and ATP5PD and ATP5MF and ATP5PB and ATP5PF and ATP5ME or ATP5MG and NSF and ATP5PD and ATP5MF and ATP5PF and ATP5ME and ATP5MC3 and ATP5PB or ATP5MC2 and NSF and ATP5PB and ATP5PD and ATP5ME and ATP5MG and ATP5MF and ATP5PF or ATP5MC3 and NSF and ATP5PB and ATP5PD and ATP5ME and ATP5MG and ATP5MF and ATP5PF or ATP5MC3 and NSF and ATP5MF and ATP5PD and ATP5ME and ATP5PB and ATP5MG and ATP5PF or ATP5MG and NSF and ATP5MC1 and ATP5PF and ATP5MF and ATP5PB and ATP5PD and ATP5ME or ATP5MG and NSF and ATP5MC1 and ATP5MF and ATP5PD and ATP5PF and ATP5ME and ATP5PB or NSF and ATP5MF and ATP5PF and ATP5PB and ATP5PD and ATP5ME and ATP5MC3 and ATP5MG or ATP5MG and NSF and ATP5MC1 and ATP5PD and ATP5PB and ATP5PF and ATP5MF and ATP5ME or NSF and ATP5PF and ATP5PB and ATP5PD and ATP5ME and ATP5MC3 and ATP5MG and ATP5MF or ATP5MG and NSF and ATP5PD and ATP5MC2 and ATP5PB and ATP5PF and ATP5MF and ATP5ME or ATP5MG and NSF and ATP5PD and ATP5MF and ATP5PB and ATP5PF and ATP5ME and ATP5MC3 or ATP5MC3 and NSF and ATP5MF and ATP5PB and ATP5PD and ATP5PF and ATP5ME and ATP5MG or NSF and ATP5MF and ATP5PB and ATP5PF and ATP5PD and ATP5ME and ATP5MC3 and ATP5MG or ATP5MG and NSF and ATP5PD and ATP5MF and ATP5PB and ATP5PF and ATP5MC3 and ATP5ME or ATP5MC3 and ATP5MG and NSF and ATP5PD and ATP5PF and ATP5MF and ATP5ME and ATP5PB or ATP5MG and NSF and ATP5PD and ATP5PB and ATP5PF and ATP5MF and ATP5MC1 and ATP5ME or NSF and ATP5MF and ATP5PB and ATP5PD and ATP5ME and ATP5MG and ATP5PF and ATP5MC3 or ATP5MG and NSF and ATP5MC1 and ATP5PD and ATP5PB and ATP5PF and ATP5MF and ATP5ME or NSF and ATP5PB and ATP5PD and ATP5PF and ATP5ME and ATP5MG and ATP5MC2 and ATP5MF or NSF and ATP5PD and ATP5PF and ATP5MC1 and ATP5ME and ATP5PB and ATP5MG and ATP5MF or NSF and ATP5PD and ATP5ME and ATP5PB and ATP5MG and ATP5MC2 and ATP5MF and ATP5PF or ATP5MC2 and NSF and ATP5PB and ATP5PD and ATP5ME and ATP5MG and ATP5MF and ATP5PF or ATP5MC3 and ATP5MG and NSF and ATP5PD and ATP5MF and ATP5PF and ATP5ME and ATP5PB or ATP5MG and NSF and ATP5MC1 and ATP5PB and ATP5PF and ATP5MF and ATP5PD and ATP5ME or ATP5MG and NSF and ATP5MC1 and ATP5PD and ATP5MF and ATP5PB and ATP5PF and ATP5ME or ATP5MG and NSF and ATP5PD and ATP5PB and ATP5PF and ATP5MF and ATP5MC3 and ATP5ME or NSF and ATP5PB and ATP5PD and ATP5ME and ATP5MG and ATP5MC2 and ATP5PF and ATP5MF or ATP5MG and NSF and ATP5PD and ATP5MF and ATP5MC2 and ATP5PF and ATP5ME and ATP5PB or NSF and ATP5MF and ATP5PB and ATP5PD and ATP5ME and ATP5MC3 and ATP5MG and ATP5PF or NSF and ATP5MF and ATP5PD and ATP5ME and ATP5MC3 and ATP5PB and ATP5MG and ATP5PF or NSF and ATP5MF and ATP5PF and ATP5PD and ATP5ME and ATP5PB and ATP5MG and ATP5MC3 or ATP5MG and NSF and ATP5PD and ATP5PB and ATP5PF and ATP5MF and ATP5MC2 and ATP5ME or ATP5MC3 and NSF and ATP5PD and ATP5ME and ATP5PB and ATP5MG and ATP5MF and ATP5PF or ATP5MG and ATP5MC2 and NSF and ATP5PD and ATP5MF and ATP5PB and ATP5PF and ATP5ME or NSF and ATP5PB and ATP5PD and ATP5ME and ATP5MC3 and ATP5MG and ATP5MF and ATP5PF or ATP5MG and NSF and ATP5PD and ATP5MF and ATP5MC2 and ATP5PB and ATP5PF and ATP5ME or ATP5MC3 and ATP5MG and NSF and ATP5PD and ATP5PB and ATP5PF and ATP5MF and ATP5ME or ATP5MC3 and ATP5MG and NSF and ATP5PD and ATP5PF and ATP5MF and ATP5ME and ATP5PB or ATP5MG and NSF and ATP5PD and ATP5PB and ATP5MF and ATP5PF and ATP5MC1 and ATP5ME or NSF and ATP5PB and ATP5PD and ATP5PF and ATP5MC1 and ATP5ME and ATP5MG and ATP5MF or ATP5MC2 and NSF and ATP5PD and ATP5ME and ATP5PB and ATP5MG and ATP5MF and ATP5PF or ATP5MC2 and NSF and ATP5MF and ATP5PB and ATP5PD and ATP5ME and ATP5MG and ATP5PF or ATP5MG and NSF and ATP5PD and ATP5PB and ATP5MF and ATP5MC1 and ATP5PF and ATP5ME or ATP5MG and NSF and ATP5MC1 and ATP5MF and ATP5PB and ATP5PF and ATP5PD and ATP5ME or ATP5MC3 and ATP5MG and NSF and ATP5PD and ATP5PF and ATP5MF and ATP5PB and ATP5ME or NSF and ATP5PB and ATP5PD and ATP5ME and ATP5MG and ATP5MC2 and ATP5MF and ATP5PF or ATP5MC3 and ATP5MG and NSF and ATP5PD and ATP5PB and ATP5PF and ATP5MF and ATP5ME or ATP5MG and NSF and ATP5PD and ATP5MF and ATP5PF and ATP5ME and ATP5MC3 and ATP5PB or NSF and ATP5PB and ATP5PF and ATP5PD and ATP5MC1 and ATP5ME and ATP5MG and ATP5MF or ATP5MG and NSF and ATP5MC1 and ATP5PD and ATP5MF and ATP5PF and ATP5ME and ATP5PB or ATP5MG and NSF and ATP5PD and ATP5MF and ATP5PB and ATP5PF and ATP5MC1 and ATP5ME or NSF and ATP5MF and ATP5PB and ATP5PD and ATP5MC1 and ATP5ME and ATP5MG and ATP5PF or ATP5MG and ATP5MC2 and NSF and ATP5PD and ATP5PB and ATP5MF and ATP5PF and ATP5ME and DMAC2L and ATP5PO and ATP5PO and ATP5MGL and DMAC2L)
   Evidence: PMID 11959398, 12110673, 15528193

2. NADH dehydrogenase, mitochondrial, EC 1.6.99.3
   5 H+ [mitochondrion] + NADH [mitochondrion] + ubiquinone-10 [mitochondrion] → 4 H+ [cytosol] + NAD+ [mitochondrion] + Ubiquinol-10 [mitochondrion]
   Genes: (NDUFB9) and (NDUFS2) and (NDUFS1) and (NDUFA6) and (NDUFA12) and (NDUFB3) and (NDUFB4) and (NDUFS6) and (NDUFC2) and (NDUFA3) and (NDUFA1) and (NDUFS7) and (NDUFS8) and (NDUFB6) and (NDUFC1) and (NDUFA10) and (NDUFS5) and (NDUFB10) and (MT-ND3) and (TUSC3) and (NDUFS3) and (MT-ND6) and (MT-ND4L) and (NDUFB1) and (NDUFA7) and (NDUFV1) and (NDUFA5) and (MT-ND4) and (COXFA4) and (NDUFA13) and (NDUFB8) and (NDUFA9) and (NDUFA11) and (NDUFB5) and (NDUFS4) and (NDUFB7) and (MT-ND2) and (NDUFA2) and (NDUFA8) and (NDUFB2) and (MT-ND1) and (NDUFV3) and (NDUFAB1) and (NDUFV2) and (MT-ND5) or (NDUFB9) and (NDUFS2) and (NDUFS1) and (NDUFA12) and (NDUFA6) and (NDUFB3) and (NDUFB4) and (NDUFS6) and (NDUFA3) and (NDUFC2) and (NDUFA1) and (NDUFS7) and (NDUFS8) and (TUSC3) and (NDUFC1) and (NDUFV3) and (NDUFA10) and (NDUFS5) and (NDUFB10) and (MT-ND3) and (NDUFS3) and (MT-ND6) and (NDUFB6) and (MT-ND4L) and (NDUFB1) and (NDUFA7) and (NDUFA5) and (NDUFV1) and (MT-ND4) and (COXFA4) and (NDUFA13) and (NDUFB8) and (NDUFA9) and (NDUFA11) and (NDUFB5) and (NDUFS4) and (MT-ND2) and (NDUFB7) and (NDUFA2) and (NDUFA8) and (NDUFB2) and (NDUFAB1) and (MT-ND1) and (MT-ND5) and (NDUFV2) or (NDUFB9) and (NDUFS2) and (NDUFS1) and (NDUFA12) and (NDUFA6) and (NDUFB3) and (NDUFB4) and (NDUFS6) and (NDUFC2) and (NDUFA3) and (NDUFS7) and (NDUFA1) and (NDUFS8) and (TUSC3) and (NDUFB6) and (NDUFC1) and (NDUFA10) and (NDUFS5) and (NDUFB10) and (MT-ND3) and (NDUFS3) and (MT-ND6) and (MT-ND4L) and (NDUFB1) and (NDUFA7) and (NDUFA5) and (NDUFV1) and (MT-ND4) and (COXFA4) and (NDUFA13) and (NDUFB8) and (NDUFA9) and (NDUFB5) and (NDUFA11) and (NDUFS4) and (MT-ND2) and (NDUFB7) and (NDUFA2) and (NDUFA8) and (NDUFB2) and (NDUFV3) and (NDUFAB1) and (MT-ND1) and (MT-ND5) and (NDUFV2) or (NDUFB9) and (NDUFS2) and (NDUFS1) and (NDUFA6) and (NDUFA12) and (NDUFB3) and (NDUFB4) and (NDUFS6) and (NDUFC2) and (NDUFA3) and (NDUFS7) and (NDUFA1) and (NDUFS8) and (NDUFC1) and (NDUFA10) and (NDUFS5) and (MT-ND3) and (NDUFB10) and (NDUFS3) and (TUSC3) and (MT-ND6) and (NDUFB6) and (MT-ND4L) and (NDUFB1) and (NDUFA7) and (NDUFV1) and (NDUFA5) and (MT-ND4) and (COXFA4) and (NDUFA13) and (NDUFB8) and (NDUFA9) and (NDUFB5) and (NDUFA11) and (NDUFS4) and (NDUFB7) and (MT-ND2) and (NDUFA2) and (NDUFA8) and (NDUFB2) and (NDUFAB1) and (MT-ND1) and (NDUFV3) and (NDUFV2) and (MT-ND5) or (NDUFB9) and (NDUFS2) and (NDUFS1) and (NDUFA12) and (NDUFA6) and (NDUFB3) and (NDUFB4) and (NDUFS6) and (NDUFA3) and (NDUFC2) and (NDUFA1) and (NDUFS7) and (NDUFS8) and (NDUFC1) and (NDUFV3) and (NDUFA10) and (NDUFS5) and (NDUFB10) and (MT-ND3) and (NDUFS3) and (TUSC3) and (MT-ND6) and (MT-ND4L) and (NDUFB6) and (NDUFB1) and (NDUFA7) and (NDUFV1) and (NDUFA5) and (MT-ND4) and (COXFA4) and (NDUFA13) and (NDUFB8) and (NDUFA9) and (NDUFA11) and (NDUFB5) and (NDUFS4) and (NDUFB7) and (MT-ND2) and (NDUFA2) and (NDUFA8) and (NDUFB2) and (NDUFAB1) and (MT-ND1) and (MT-ND5) and (NDUFV2) or (NDUFB9) and (NDUFS2) and (NDUFS1) and (NDUFA12) and (NDUFA6) and (NDUFB3) and (NDUFB4) and (NDUFS6) and (NDUFA3) and (NDUFC2) and (NDUFS7) and (NDUFA1) and (NDUFS8) and (NDUFB6) and (NDUFC1) and (NDUFV3) and (NDUFA10) and (NDUFS5) and (MT-ND3) and (NDUFB10) and (NDUFS3) and (TUSC3) and (MT-ND6) and (MT-ND4L) and (NDUFB1) and (NDUFA7) and (NDUFV1) and (NDUFA5) and (MT-ND4) and (COXFA4) and (NDUFA13) and (NDUFB8) and (NDUFA9) and (NDUFA11) and (NDUFB5) and (NDUFS4) and (NDUFB7) and (MT-ND2) and (NDUFA2) and (NDUFA8) and (NDUFB2) and (MT-ND1) and (NDUFAB1) and (NDUFV2) and (MT-ND5) or (NDUFB9) and (NDUFS2) and (NDUFS1) and (NDUFA6) and (NDUFA12) and (NDUFB3) and (NDUFB4) and (NDUFS6) and (NDUFC2) and (NDUFA3) and (NDUFA1) and (NDUFS7) and (NDUFS8) and (TUSC3) and (NDUFC1) and (NDUFA10) and (NDUFS5) and (MT-ND3) and (NDUFB10) and (NDUFS3) and (MT-ND6) and (NDUFB6) and (MT-ND4L) and (NDUFB1) and (NDUFA7) and (NDUFV1) and (NDUFA5) and (MT-ND4) and (COXFA4) and (NDUFA13) and (NDUFB8) and (NDUFA9) and (NDUFB5) and (NDUFA11) and (NDUFS4) and (NDUFB7) and (MT-ND2) and (NDUFA2) and (NDUFA8) and (NDUFB2) and (MT-ND1) and (NDUFV3) and (NDUFAB1) and (MT-ND5) and (NDUFV2) or (NDUFB9) and (NDUFS2) and (NDUFS1) and (NDUFA6) and (NDUFA12) and (NDUFB3) and (NDUFB4) and (NDUFS6) and (NDUFC2) and (NDUFA3) and (NDUFS7) and (NDUFA1) and (NDUFS8) and (TUSC3) and (NDUFB6) and (NDUFC1) and (NDUFV3) and (NDUFA10) and (NDUFS5) and (MT-ND3) and (NDUFB10) and (NDUFS3) and (MT-ND6) and (MT-ND4L) and (NDUFB1) and (NDUFA7) and (NDUFA5) and (NDUFV1) and (MT-ND4) and (COXFA4) and (NDUFA13) and (NDUFB8) and (NDUFA9) and (NDUFB5) and (NDUFA11) and (NDUFS4) and (NDUFB7) and (MT-ND2) and (NDUFA2) and (NDUFA8) and (NDUFB2) and (NDUFAB1) and (MT-ND1) and (MT-ND5) and (NDUFV2) and (NDUFB11)
   Evidence: PMID 19185523, 19185524, 7180843

3. inorganic diphosphatase, EC 3.6.1.1
   H2O + Diphosphate → H+ + 2 phosphate  (cytosol)
   Genes: (PPA1) or (LHPP)
   Evidence: PMID 10542310, 15533045

4. inorganic diphosphatase, EC 3.6.1.1
   H2O + Diphosphate → H+ + 2 phosphate  (mitochondrion)
   Genes: (PPA2) or (PPA2) or (PPA2) or (PPA2)
   Evidence: PMID 10542310, 15533045

5. Complex II reaction for respiratory chain
   FADH2 + ubiquinone-10 → FAD + Ubiquinol-10  (mitochondrion)
   Genes: (ETFDH) and (ETFB) and (ETFA) or (ETFB) and (ETFA)

6. glycerophosphate shuttle for trasnfer of reducing equivalents
   FAD + Glycerol 3-phosphate → FADH2 + Dihydroxyacetone phosphate  (mitochondrion)

7. ubiquinol-6 cytochrome c reductase, Complex III
   2 H+ [mitochondrion] + 2 Ferricytochrome c [mitochondrion] + Ubiquinol-10 [mitochondrion] → 4 H+ [cytosol] + ubiquinone-10 [mitochondrion] + 2 Ferrocytochrome C [mitochondrion]
   Genes: (UQCRC1) and (UQCRH) and (MT-CYB) and (UQCR10) and (UQCR11) and (UQCRC2) and (UQCRFS1) and (CYC1) and (UQCRQ) and (UQCRB) or (UQCRC1) and (UQCRH) and (MT-CYB) and (UQCR10) and (UQCR11) and (UQCRC2) and (CYC1) and (UQCRFS1) and (UQCRQ) and (UQCRB)
   Evidence: PMID 10453733, 11047755
   Note: INVALID ECO TERM: IFH

Subsystem: Oxidative phosphorylation